Carbon fixation in photosynthetic organisms in Neisseria meningitidis serogroup C / serotype 2a (strain ATCC 700532 / FAM18)
Subsystem of Path2Models BMID000000141443, a genome-scale metabolic model of Neisseria meningitidis serogroup C / serotype 2a (strain ATCC 700532 / FAM18). It holds 18 reactions and 24 genes.
The model assigns no subsystems; reactions are grouped by the KEGG pathway of their KEGG reaction, so a group may be only a fragment of its pathway. Arrows are two-way because the pipeline did not curate directions.

- D-fructofuranose 1,6-bisphosphate(4-) <=> D-glyceraldehyde 3-phosphate + glycerone phosphate in the intracellular. D-fructose-1,6-bisphosphate D-glyceraldehyde-3-phosphate-lyase (glycerone-phosphate-forming) (EC 4.1.2.13), encoded by NMC0350 or MetaCyc_GJDX_349_MONOMER. KEGG R01068, R01070.
- H(+) + NADH(2-) + 3-phosphonato-D-glyceroyl phosphate(4-) <=> D-glyceraldehyde 3-phosphate + NAD(+) + phosphate in the intracellular. D-glyceraldehyde-3-phosphate:NAD+ oxidoreductase (phosphorylating) (EC 1.2.1.12, 1.2.1.13, 1.2.1.59), encoded by NMC0199 or NMC2137 or MetaCyc_GJDX_199_MONOMER or MetaCyc_GJDX_2030_MONOMER. KEGG R01061.
- glycerone phosphate <=> D-glyceraldehyde 3-phosphate in the intracellular. D-glyceraldehyde-3-phosphate aldose-ketose-isomerase (EC 5.3.1.1), encoded by NMC0334 or MetaCyc_GJDX_333_MONOMER. KEGG R01015.
- sedoheptulose 7-phosphate(2-) + D-glyceraldehyde 3-phosphate <=> D-xylulose 5-phosphate(2-) + D-ribose 5-phosphate in the intracellular. Sedoheptulose-7-phosphate:D-glyceraldehyde-3-phosphate glycolaldehyde transferase (EC 2.2.1.1), encoded by NMC1395 or MetaCyc_GJDX_1317_MONOMER. KEGG R01641.
- D-ribulose 5-phosphate(2-) <=> D-ribose 5-phosphate in the intracellular. D-ribose-5-phosphate aldose-ketose-isomerase (EC 5.3.1.20, 5.3.1.6), encoded by NMC1440 or MetaCyc_GJDX_1356_MONOMER. KEGG R01056.
- D-xylulose 5-phosphate(2-) <=> D-ribulose 5-phosphate(2-) in the intracellular. D-Ribulose-5-phosphate 3-epimerase (EC 5.1.3.1), encoded by NMC1145 or MetaCyc_GJDX_1100_MONOMER. KEGG R01529.
- D-xylulose 5-phosphate(2-) + D-erythrose 4-phosphate(2-) <=> D-glyceraldehyde 3-phosphate + beta-D-fructofuranose 6-phosphate(2-) in the intracellular. D-Fructose 6-phosphate:D-glyceraldehyde-3-phosphate glycolaldehyde transferase (EC 2.2.1.1), encoded by NMC1395 or MetaCyc_GJDX_1317_MONOMER. KEGG R01067, R01830.
- H(+) + 3-phosphonato-D-glyceroyl phosphate(4-) + NADPH <=> NADP(+) + D-glyceraldehyde 3-phosphate + phosphate in the intracellular. D-glyceraldehyde-3-phosphate:NADP+ oxidoreductase (phosphorylating) (EC 1.2.1.13, 1.2.1.59), encoded by NMC0199 or NMC2137. KEGG R01063.
- CO(2) + pyruvate + NADPH <=> NADP(+) + (S)-malate in the intracellular. (S)-Malate:NADP+ oxidoreductase(oxaloacetate-decarboxylating) (EC 1.1.1.38, 1.1.1.39, 1.1.1.40, 4.1.1.3), encoded by MetaCyc_GJDX_605_MONOMER. KEGG R00216.
- NAD(+) + (S)-malate <=> NADH(2-) + CO(2) + pyruvate in the intracellular. (S)-malate:NAD+ oxidoreductase (decarboxylating) (EC 1.1.1.38, 1.1.1.39, 1.1.1.40, 4.1.1.3), encoded by NMC0620 or MetaCyc_GJDX_605_MONOMER. KEGG R00214.
- H(+) + oxaloacetate + phosphate <=> CO(2) + H2O + phosphoenolpyruvate in the intracellular. phosphate:oxaloacetate carboxy-lyase (adding phosphate;phosphoenolpyruvate-forming) (EC 4.1.1.31), encoded by NMC2042. KEGG R00345.
- CO(2) + ADP + phosphoenolpyruvate <=> ATP + oxaloacetate in the intracellular. ATP:oxaloacetate carboxy-lyase (transphosphorylating;phosphoenolpyruvate-forming) (EC 4.1.1.49), encoded by NMC2042. KEGG R00341.
- oxaloacetate + L-glutamate <=> 2-oxoglutarate + L-aspartate(1-) in the intracellular. L-Aspartate:2-oxoglutarate aminotransferase (EC 2.6.1.1), encoded by NMC0479 or NMC1410 or MetaCyc_GJDX_1330_MONOMER. KEGG R00355.
- pyruvate + L-glutamate <=> 2-oxoglutarate + L-alanine zwitterion in the intracellular. L-Alanine:2-oxoglutarate aminotransferase (EC 2.6.1.2), encoded by NMC1410 or NMC0479 or MetaCyc_GJDX_1330_MONOMER. KEGG R00258.
- H(+) + NADH(2-) + oxaloacetate <=> NAD(+) + (S)-malate in the intracellular. (S)-malate:NAD+ oxidoreductase (EC 1.1.1.299, 1.1.1.37, 1.1.1.38), no gene assigned. KEGG R00342.
- H2O + D-fructofuranose 1,6-bisphosphate(4-) <=> beta-D-fructofuranose 6-phosphate(2-) + phosphate in the intracellular. D-Fructose-1,6-bisphosphate 1-phosphohydrolase (EC 3.1.3.11), encoded by NMC1022 or MetaCyc_GJDX_989_MONOMER. KEGG R00762, R04780.
- D-erythrose 4-phosphate(2-) + glycerone phosphate <=> sedoheptulose 1,7-bisphosphate(4-) in the intracellular. Sedoheptulose 1,7-bisphosphate D-glyceraldehyde-3-phosphate-lyase (EC 4.1.2.-, 4.1.2.13), encoded by NMC0350. KEGG R01829.
- 3-phosphonato-D-glyceroyl phosphate(4-) + ADP <=> 3-phospho-D-glycerate + ATP in the intracellular. ATP:3-phospho-D-glycerate 1-phosphotransferase (EC 2.7.2.3), encoded by NMC2148 or MetaCyc_GJDX_2041_MONOMER. KEGG R01512.

Genes: NMC0350, MetaCyc_GJDX_349_MONOMER, NMC0199, NMC2137, MetaCyc_GJDX_199_MONOMER, MetaCyc_GJDX_2030_MONOMER, NMC0334, MetaCyc_GJDX_333_MONOMER, NMC1022, MetaCyc_GJDX_989_MONOMER, NMC2148, MetaCyc_GJDX_2041_MONOMER, NMC1395, MetaCyc_GJDX_1317_MONOMER, NMC1440, MetaCyc_GJDX_1356_MONOMER, NMC1145, MetaCyc_GJDX_1100_MONOMER, NMC0479, NMC1410, MetaCyc_GJDX_1330_MONOMER, NMC2042, NMC0620, MetaCyc_GJDX_605_MONOMER